One subsystem of Model Exported from COBRA Toolbox (hongzhonglu/yeast_GEM_multi_omics_analysis), a genome-scale metabolic model of Saccharomyces cerevisiae S288C: 104 reactions and 21 genes.

reaction | equation | compartment | EC | gene rule | PMID
3-hexaprenyl-4,5-dihydroxybenzoate transport | 3-hexaprenyl-4,5-dihydroxybenzoic acid (s_0212) <=> 3-hexaprenyl-4,5-dihydroxybenzoic acid (s_0213) | cytoplasm | - | - | -
ADP/ATP transporter | ADP (s_0394) + ATP (s_0437) <=> ADP (s_0397) + ATP (s_0434) | cytoplasm | - | PET9 or AAC3 or AAC1 | -
coenzyme A transport | CoA (s_0529) => CoA (s_0532) | cytoplasm | - | LEU5 | -
D-lactate transport | (R)-lactate (s_0025) + H+ (s_0794) => (R)-lactate (s_0027) + H+ (s_0799) | cytoplasm | - | - | -
D-lactate/pyruvate antiport | (R)-lactate (s_0025) + pyruvate (s_1401) <=> (R)-lactate (s_0027) + pyruvate (s_1399) | cytoplasm | - | - | -
iron (II) transport | iron(2+) (s_0924) => iron(2+) (s_0926) | cytoplasm | - | MRS3 or MRS4 | -
isopentenyl diphosphate transport | isopentenyl diphosphate (s_0943) <=> isopentenyl diphosphate (s_0945) | cytoplasm | - | - | -
L-glutamate transport | L-glutamate (s_0991) => L-glutamate (s_0993) | cytoplasm | - | AGC1 | -
ornithine transport | H+ (s_0794) + ornithine (s_1268) => H+ (s_0799) + ornithine (s_1266) | cytoplasm | - | ORT1 | -
oxaloacetate transport | H+ (s_0794) + oxaloacetate (s_1271) => H+ (s_0799) + oxaloacetate (s_1273) | cytoplasm | - | OAC1 | -
pentaprenyl diphosphate transport | pentaprenyl diphosphate (s_1311) <=> pentaprenyl diphosphate (s_1313) | cytoplasm | - | - | -
phosphate transport | H+ (s_0794) + phosphate (s_1322) => H+ (s_0799) + phosphate (s_1326) | cytoplasm | - | PIC2 or MIR1 | -
succinate-fumarate transport | fumarate (s_0727) + succinate (s_1458) => fumarate (s_0725) + succinate (s_1460) | cytoplasm | - | SFC1 | -
2-dehydro-3-deoxy-D-arabino-heptonate7-phohsphate transport | 7-phospho-2-dehydro-3-deoxy-D-arabino-heptonic acid (s_0349) <=> 7-phospho-2-dehydro-3-deoxy-D-arabino-heptonic acid (s_0350) | cytoplasm | - | - | -
2-dehydropantoate transport | 2-dehydropantoate (s_0149) <=> 2-dehydropantoate (s_0150) | cytoplasm | - | - | -
2-isopropylmalate transport | 2-isopropylmalate (s_0162) <=> 2-isopropylmalate (s_0164) | cytoplasm | - | OAC1 | -
2-methyl-1-butanol transport | 2-methylbutanol (s_0169) <=> 2-methylbutanol (s_0171) | cytoplasm | - | - | -
2-methylbutanal transport | 2-methylbutanal (s_0166) <=> 2-methylbutanal (s_0168) | cytoplasm | - | - | -
2-methylpropanal transport | isobutyraldehyde (s_0937) <=> isobutyraldehyde (s_0939) | cytoplasm | - | - | -
2-oxobutanoate transporter | 2-oxobutanoate (s_0178) <=> 2-oxobutanoate (s_0179) | cytoplasm | - | AQR1 or JEN1 | -
2-phenylethanol transport | 2-phenylethanol (s_0187) <=> 2-phenylethanol (s_0185) | cytoplasm | - | - | -
3-carboxy-4-methyl-2-oxopentanoate transport | (2S)-2-isopropyl-3-oxosuccinate (s_0010) <=> (2S)-2-isopropyl-3-oxosuccinate (s_0011) | cytoplasm | - | - | -
3-methyl-2-oxopentanoate transport | (S)-3-methyl-2-oxopentanoate (s_0056) <=> (S)-3-methyl-2-oxopentanoate (s_0060) | cytoplasm | - | - | -
3-methylbutanal transport | 3-methylbutanal (s_0234) <=> 3-methylbutanal (s_0236) | cytoplasm | - | - | -
3-octaprenyl-4-hydroxybenzoate transport | 3-hexaprenyl-4-hydroxybenzoic acid (s_0215) <=> 3-hexaprenyl-4-hydroxybenzoic acid (s_0216) | cytoplasm | - | - | -
4-aminobenzoate transport | 4-aminobenzoate (s_0271) <=> 4-aminobenzoate (s_0273) | cytoplasm | - | - | -
4-aminobutanal transport | 4-aminobutanal (s_0274) <=> 4-aminobutanal (s_0275) | cytoplasm | - | - | -
4-aminobutyrate transport | gamma-aminobutyrate (s_0734) <=> gamma-aminobutyrate (s_0738) | cytoplasm | - | - | -
4-hydroxy-2-oxoglutarate transport | 4-hydroxy-2-oxoglutarate (s_0282) <=> 4-hydroxy-2-oxoglutarate (s_0283) | cytoplasm | - | - | -
4-hydroxybenzoate transport | 4-hydroxybenzoate (s_0286) <=> 4-hydroxybenzoate (s_0287) | cytoplasm | - | - | -
5-aminolevulinate transport | 5-aminolevulinate (s_0315) <=> 5-aminolevulinate (s_0317) | cytoplasm | - | - | -
acetaldehyde transport | acetaldehyde (s_0361) <=> acetaldehyde (s_0359) | cytoplasm | - | - | -
adenine transport | adenine (s_0383) <=> adenine (s_0385) | cytoplasm | - | - | -
asparagine transport | L-asparagine (s_0969) => L-asparagine (s_0971) | cytoplasm | - | GNP1 | -
CO2 transport | CO2 (s_0456) <=> CO2 (s_0460) | cytoplasm | - | - | -
D-erythrose 4-phosphate transport | D-erythrose 4-phosphate (s_0551) <=> D-erythrose 4-phosphate (s_0552) | cytoplasm | - | - | -
dhnpt transport | 7,8-dihydroneopterin (s_0343) <=> 7,8-dihydroneopterin (s_0344) | cytoplasm | - | - | -
dihydrofolate transport | dihydrofolic acid (s_0625) <=> dihydrofolic acid (s_0626) | cytoplasm | - | - | -
dihydropteroate transport | 7,8-dihydropteroate (s_0347) <=> 7,8-dihydropteroate (s_0348) | cytoplasm | - | - | -
dihydroxyacetone phosphate transport | dihydroxyacetone phosphate (s_0632) <=> dihydroxyacetone phosphate (s_0629) | cytoplasm | - | - | -
ethanol transport, mitochondrial | ethanol (s_0680) <=> ethanol (s_0682) | cytoplasm | - | - | -
farnesyl diphosphate transport | farnesyl diphosphate (s_0190) <=> farnesyl diphosphate (s_0191) | cytoplasm | - | - | -
formate transport | formate (s_0724) => formate (s_0722) | cytoplasm | - | - | -
glycerol-3-phosphate shuttle | glycerol 3-phosphate (s_0767) <=> glycerol 3-phosphate (s_0770) | cytoplasm | - | - | -
glycine transport | L-glycine (s_1003) <=> L-glycine (s_1005) | cytoplasm | - | YMC1 | -
glycoaldehyde transport | glycolaldehyde (s_0775) <=> glycolaldehyde (s_0777) | cytoplasm | - | - | -
guanine transport | guanine (s_0787) <=> guanine (s_0789) | cytoplasm | - | - | -
guanosine transport | guanosine (s_0790) => guanosine (s_0792) | cytoplasm | - | - | -
hydroxymethylglutaryl-CoA transport | 3-hydroxy-3-methylglutaryl-CoA (s_0218) <=> 3-hydroxy-3-methylglutaryl-CoA (s_0221) | cytoplasm | - | - | -
indole-3-acetaldehyde transport | indol-3-ylacetaldehyde (s_0850) <=> indol-3-ylacetaldehyde (s_0852) | cytoplasm | - | - | -
indole-3-acetate transport | indole-3-acetate (s_0853) <=> indole-3-acetate (s_0854) | cytoplasm | - | - | -
isoamyl alcohol transport | isoamylol (s_0929) <=> isoamylol (s_0931) | cytoplasm | - | - | -
isobutyl alcohol transport | isobutanol (s_0932) <=> isobutanol (s_0934) | cytoplasm | - | - | -
L-alanine transport | L-alanine (s_0957) => L-alanine (s_0955) | cytoplasm | - | - | -
L-erythro-4-hydroxyglutamate transport | erythro-4-hydroxy-L-glutamic acid (s_0677) <=> erythro-4-hydroxy-L-glutamic acid (s_0678) | cytoplasm | - | - | -
L-isoleucine transport | L-isoleucine (s_1018) => L-isoleucine (s_1016) | cytoplasm | - | - | -
L-proline transport | L-proline (s_1035) <=> L-proline (s_1037) | cytoplasm | - | - | -
methionine transport | L-methionine (s_1031) => L-methionine (s_1029) | cytoplasm | - | GNP1 | -
NH3 transport | ammonium (s_0419) <=> ammonium (s_0421) | cytoplasm | - | - | -
O2 transport | oxygen (s_1275) <=> oxygen (s_1278) | cytoplasm | - | - | -
panthetheine 4'-phosphate transport | pantetheine 4'-phosphate (s_1307) <=> pantetheine 4'-phosphate (s_1308) | cytoplasm | - | - | -
phenylacetaldehyde transport | phenylacetaldehyde (s_1318) <=> phenylacetaldehyde (s_1320) | cytoplasm | - | - | -
phenylalanine transport | L-phenylalanine (s_1032) => L-phenylalanine (s_1034) | cytoplasm | - | - | -
protoporphyrinogen IX transport | protoporphyrinogen (s_1384) <=> protoporphyrinogen (s_1385) | cytoplasm | - | - | -
PRPP transport | PRPP (s_1386) <=> PRPP (s_1387) | cytoplasm | - | - | -
pyrophosphate transport | diphosphate (s_0633) <=> diphosphate (s_0636) | cytoplasm | - | - | -
quinolinate transport | quinolinate (s_1403) <=> quinolinate (s_1404) | cytoplasm | - | - | -
riboflavin transport | riboflavin (s_1405) => riboflavin (s_1407) | cytoplasm | - | - | -
S-adenosyl-L-homocysteine transport | S-adenosyl-L-homocysteine (s_1413) <=> S-adenosyl-L-homocysteine (s_1415) | cytoplasm | - | - | -
serine transport | L-serine (s_1039) <=> L-serine (s_1042) | cytoplasm | - | GNP1 | -
threonine transport | L-threonine (s_1045) => L-threonine (s_1047) | cytoplasm | - | GNP1 | -
tryptophan transport | L-tryptophan (s_1048) => L-tryptophan (s_1050) | cytoplasm | - | - | -
tryptophol transport | tryptophol (s_1529) <=> tryptophol (s_1531) | cytoplasm | - | - | -
tyrosine transport | L-tyrosine (s_1051) => L-tyrosine (s_1053) | cytoplasm | - | - | -
valine transport | L-valine (s_1056) <=> L-valine (s_1058) | cytoplasm | - | - | -
water diffusion | H2O (s_0803) <=> H2O (s_0807) | cytoplasm | - | - | -
proton leak | H+ (s_0794) => H+ (s_0799) | cytoplasm | - | - | -
heme a transport | heme a (s_0811) <=> heme a (s_3714) | cytoplasm | - | - | -
Iron-sulfur clusters transporter ATM1, mitochondrial | ATP + H2O + porphyrin <=> ADP + H+ + phosphate + porphyrin | cytoplasm | - | ATM1 | -
N-acetyl-L-glutamate transport | N-acetyl-L-glutamate (s_4173) <=> N-acetyl-L-glutamate (s_1192) | cytoplasm | - | - | -
nicotinate transport | H+ (s_0794) + nicotinate (s_1219) <=> H+ (s_0799) + nicotinate (s_1221) | cytoplasm | - | - | -
propionyl-CoA transport | ATP + H2O + propionyl-CoA => ADP + H+ + phosphate + propionyl-CoA | cytoplasm | - | - | -
oleate transport | oleate (s_1260) <=> oleate (s_3677) | cytoplasm | - | - | -
L-glutamine transport | L-glutamine (s_0999) <=> L-glutamine (s_3755) | cytoplasm | - | - | -
O-acetyl-L-serine transport | O-acetyl-L-serine (s_1234) <=> O-acetyl-L-serine (s_3905) | cytoplasm | - | - | -
hydrogen sulfide transport | hydrogen sulfide (s_0841) <=> hydrogen sulfide (s_3906) | cytoplasm | - | - | -
L-cysteinylglycine transport | H+ (s_0794) + L-cysteinylglycine (s_0983) <=> H+ (s_0799) + L-cysteinylglycine (s_3925) | cytoplasm | - | - | -
thiosulfate transport | thiosulfate (s_4113) <=> thiosulfate (s_4010) | cytoplasm | - | - | -
sulphite transport | sulphite (s_1469) <=> sulphite (s_4011) | cytoplasm | - | - | -
ethyl hexanoate transport, mitochondrial | ethyl hexanoate (s_4212) <=> ethyl hexanoate (s_4221) | cytoplasm | - | - | -
ethyl octanoate transport, mitochondrial | ethyl octanoate (s_4214) <=> ethyl octanoate (s_4222) | cytoplasm | - | - | -
ethyl butanoate transport, mitochondrial | ethyl butanoate (s_4216) <=> ethyl butanoate (s_4223) | cytoplasm | - | - | -
hexyl acetate transport, mitochondrial | hexyl acetate (s_4218) => hexyl acetate (s_4224) | cytoplasm | - | - | -
ethyl decanoate transport, mitochondrial | ethyl decanoate (s_4220) => ethyl decanoate (s_4225) | cytoplasm | - | - | -
ethyl acetate transport, mitochondrial | ethyl acetate (s_4231) => ethyl acetate (s_0685) | cytoplasm | - | - | -
1-propyl alcohol transport, mitochondrial | propanol (s_4235) <=> propanol (s_4233) | cytoplasm | - | - | -
methionol transport, mitochondrial | methionol (s_4241) <=> methionol (s_4239) | cytoplasm | - | - | -
tyrosol transport, mitochondrial | tyrosol (s_4247) <=> tyrosol (s_4245) | cytoplasm | - | - | -
ethyl propionate transport, mitochondrial | ethyl propionate (s_4253) <=> ethyl propionate (s_4261) | cytoplasm | - | - | -
polyphosphate transport, c-m | H+ (s_0794) + polyphosphate (s_4018) <=> H+ (s_0799) + polyphosphate (s_4291) | cytoplasm | - | - | -
2-oxoadipate and 2-oxoglutarate transport | 2-oxoadipic acid (s_0177) + 2-oxoglutarate (s_0180) <=> 2-oxoadipic acid (s_0176) + 2-oxoglutarate (s_0182) | cytoplasm | - | ODC2 or ODC1 | -
AKG transporter, mitochonrial | 2-oxoglutarate (s_0180) + citrate (s_0524) <=> 2-oxoglutarate (s_0182) + citrate (s_0522) | cytoplasm | - | YHM2 | -
oxoglutarate/malate exchange | (S)-malate (s_0066) + 2-oxoglutarate (s_0182) => (S)-malate (s_0068) + 2-oxoglutarate (s_0180) | cytoplasm | - | ODC2 or ODC1 | -
citrate transport | citrate (s_0522) + phosphoenolpyruvate (s_1361) <=> citrate (s_0524) + phosphoenolpyruvate (s_1360) | cytoplasm | - | CTP1 | -

Subsystem: Transport [c, m]